# Cardiolipin Biosynthesis CL(i-12:0/i-13:0/i-13:0/a-15:0)[rac] (SMP0557644)

Organism: Bos taurus
Category: Metabolite Pathway / Metabolic
Propagated by homology from SMP0382324

## Reactions among these elements
1. Dihydroxyacetone phosphate + NADH => Glycerol 3-phosphate + NAD; enzyme: Glycerol-3-phosphate dehydrogenase [NAD(+)], cytoplasmic (GPD1)
2. Isododecanoyl-CoA + Glycerol 3-phosphate => Coenzyme A + LysoPA(i-12:0/0:0); enzyme: Glycerol-3-phosphate acyltransferase
3. LysoPA(i-12:0/0:0) + Isotridecanoyl-CoA => PA(i-12:0/i-13:0) + Coenzyme A; enzyme: 1-Acyl-sn-glycerol-3-phosphate acyltransferase epsilon
4. Cytidine triphosphate + PA(i-12:0/i-13:0) => Pyrophosphate + CDP-DG(i-12:0/i-13:0); enzyme: Phosphatidate cytidylyltransferase 2
5. CDP-DG(i-12:0/i-13:0) + Glycerol 3-phosphate => PGP(i-12:0/i-13:0) + Cytidine monophosphate; enzyme: CDP-diacylglycerol--glycerol-3-phosphate 3-phosphatidyltransferase, mitochondrial

## Proteins
Glycerol-3-phosphate dehydrogenase [NAD(+)], cytoplasmic (GPD1, Q5EA88); Glycerol-3-phosphate dehydrogenase [NAD(+)], cytoplasmic (GPD1, Q2HJE6); Phosphatidate cytidylyltransferase 2 (CDS2, A0JNC1); CDP-diacylglycerol--glycerol-3-phosphate 3-phosphatidyltransferase, mitochondrial (PGS1, Q2KJ28); Glycerol-3-phosphate acyltransferase; 1-Acyl-sn-glycerol-3-phosphate acyltransferase epsilon; Phosphatidylglycerophosphatase and protein-tyrosine phosphatase 1; Cardiolipin synthase

## Genes in the diagram
GPAM, AGPAT4, PTPMT1, CRLS1

## Metabolites
CDP-DG(i-12:0/i-13:0); CDP-DG(i-13:0/a-15:0); Coenzyme A; Cytidine monophosphate; Cytidine triphosphate; Dihydroxyacetone phosphate; Glycerol 3-phosphate; Hydrogen Ion; Isododecanoyl-CoA; Isotridecanoyl-CoA; LysoPA(i-12:0/0:0); NAD; NADH; PA(i-12:0/i-13:0); PG(16:0/16:0); PGP(i-12:0/i-13:0); Phosphate; Pyrophosphate; Water

## Summary
Cardiolipin (CL) is an important component of the inner mitochondrial membrane where it constitutes about 20% of the total lipid composition. It is essential for the optimal function of numerous enzymes that are involved in mitochondrial energy metabolism (Wikipedia). Cardiolipin biosynthesis occurs mainly in the mitochondria, but there also exists an alternative synthesis route for CDP-diacylglycerol that takes place in the endoplasmic reticulum. This second route may supplement this pathway. All membrane-localized enzymes are coloured dark green in the image. First, dihydroxyacetone phosphate (or glycerone phosphate) from glycolysis is used by the cytosolic enzyme glycerol-3-phosphate dehydrogenase [NAD(+)] to synthesize sn-glycerol 3-phosphate. Second, the mitochondrial outer membrane enzyme glycerol-3-phosphate acyltransferase esterifies an acyl-group to the sn-1 position of sn-glycerol 3-phosphate to form 1-acyl-sn-glycerol 3-phosphate (lysophosphatidic acid or LPA). Third, the enzyme 1-acyl-sn-glycerol-3-phosphate acyltransferase converts LPA into phosphatidic acid (PA or 1,2-diacyl-sn-glycerol 3-phosphate) by esterifying an acyl-group to the sn-2 position of the glycerol backbone. PA is then transferred to the inner mitochondrial membrane to continue cardiolipin synthesis. Fourth, magnesium-dependent phosphatidate cytidylyltransferase catalyzes the conversion of PA into CDP-diacylglycerol. Fifth, CDP-diacylglycerol--glycerol-3-phosphate 3-phosphatidyltransferase synthesizes phosphatidylglycerophosphate (PGP). Sixth, phosphatidylglycerophosphatase and protein-tyrosine phosphatase dephosphorylates PGP to form phosphatidylglycerol (PG). Last, cardiolipin synthase catalyzes the synthesis of cardiolipin by transferring a phosphatidyl group from a second CDP-diacylglycerol to PG. It requires a divalent metal cation cofactor.

## References
PMID 16305752, PMID 16276094, PMID 19393038